Phenylalanine metabolism in Streptococcus agalactiae STIR CD 29
Subsystem of AGORA2 Streptococcus agalactiae STIR CD 29, a genome-scale metabolic model of Streptococcus agalactiae STIR CD 29, version 2.01. It holds 10 reactions and 10 genes.

reaction | equation | compartment | EC | gene rule | PMID
DDPA: 3-deoxy-D-arabino-heptulosonate 7-phosphate synthetase | D-Erythrose 4-phosphate + H2O + Phosphoenolpyruvate => 2-Dehydro-3-deoxy-D-arabino-heptonate 7-phosphate + phosphate | cytosol | 4.1.2.15 | unknown genes and SAG0133_RS0100725 | -
DHQS: 3-dehydroquinate synthase | 2-Dehydro-3-deoxy-D-arabino-heptonate 7-phosphate => 3-Dehydroquinate + phosphate | cytosol | 4.2.3.4 | SAG0133_RS0107890 | -
DHQTi: 3-dehydroquinate dehydratase, irreversible | 3-Dehydroquinate => 3-Dehydroshikimate + H2O | cytosol | 4.2.1.10 | SAG0133_RS0107895 | -
SHK3Dr: shikimate dehydrogenase | 3-Dehydroshikimate + H+ + NADPH <=> NADP+ + Shikimate | cytosol | 1.1.1.25 | SAG0133_RS0100695 | -
SHKK: shikimate kinase | ATP + Shikimate => ADP + H+ + Shikimate 5-phosphate | cytosol | 2.7.1.71 | 1154857.3.969_1.peg | -
PSCVT: 3-phosphoshikimate 1-carboxyvinyltransferase | Phosphoenolpyruvate + Shikimate 5-phosphate <=> 5-O-(1-Carboxyvinyl)-3-phosphoshikimate + phosphate | cytosol | 2.5.1.19 | 1154857.3.968.peg | -
CHORS: chorismate synthase | 5-O-(1-Carboxyvinyl)-3-phosphoshikimate => chorismate + phosphate | cytosol | 4.2.3.5 | 1154857.3.1615_9.peg | -
CHORM: chorismate mutase | chorismate => Prephenate | cytosol | 5.4.99.5 | 1154857.3.956_10.peg | -
LARGNAT: L-arogenate:2-oxoglutarate aminotransferase | L-Arogenate + Oxaloacetate <=> L-aspartate + Prephenate | cytosol | 2.6.1.57 | 1154857.3.1711_18.peg or 1154857.3.942_21.peg | -
PHETA1: Phenylalanine Transaminase | 2-Oxoglutarate + L-phenylalanine <=> L-glutamate + keto-phenylpyruvate | cytosol | 2.6.1.1, 2.6.1.42, 2.6.1.5, 2.6.1.57, 2.6.1.58, 2.6.1.9 | 1154857.3.1711_18.peg or 1154857.3.942_21.peg | -

Genes: 1154857.3.956_10.peg, 1154857.3.1615_9.peg, SAG0133_RS0100725, SAG0133_RS0107890, SAG0133_RS0107895, 1154857.3.1711_18.peg, 1154857.3.942_21.peg, 1154857.3.968.peg, SAG0133_RS0100695, 1154857.3.969_1.peg